One subsystem of Plasmodium vivax Sal-1_GCF_000002415.2.faa (wupeng1998/PEAR), a genome-scale metabolic model of Plasmodium vivax: 5 reactions and 5 genes.
The model file names no subsystems; reactions are grouped by the subsystem or pathway that their identifiers have in BiGG, VMH, KEGG or MetaCyc, so a group may be only a fragment of its pathway.

- ATP + L-Glutamate + Ammonium => ADP + L-Glutamine + H+ + Phosphate in the cytosol. Glutamine synthetase (EC 6.3.1.2), encoded by XP_001614758.1.
- 2-Oxoglutarate + L-Glutamine + H+ + NADH => 2 L-Glutamate + NAD+ in the cytosol. Glutamate synthase  NADH2 (EC 1.4.1.14), encoded by XP_001616621.1.
- L-Glutamate + H2O + NAD+ <=> 2-Oxoglutarate + H+ + NADH + Ammonium in the cytosol. Glutamate dehydrogenase  NAD (EC 1.4.1.2, 1.4.1.3, 1.4.1.4), encoded by XP_001608598.1.
- L-Glutamate + H2O + NADP+ <=> 2-Oxoglutarate + H+ + NADPH + Ammonium in the cytosol. Glutamate dehydrogenase (NADP) (EC 1.4.1.13, 1.4.1.3, 1.4.1.4), encoded by XP_001616667.1 or XP_001616788.1.
- 2-Oxoglutarate + L-Glutamine + H+ + NADPH => 2 L-Glutamate + NADP+ in the cytosol. Glutamate synthase (NADPH) (EC 1.4.1.13), encoded by XP_001616621.1.

Genes: XP_001614758.1, XP_001608598.1, XP_001616667.1, XP_001616788.1, XP_001616621.1

Subsystem: Glutamate metabolism